One subsystem of Lactobacillus salivarius strain CCuG2753OB (Tjmoutinho/Lactobacillus), a genome-scale metabolic model of Ligilactobacillus salivarius: 22 reactions and 27 genes.
The model file names no subsystems; reactions are grouped by the subsystem or pathway that their identifiers have in BiGG, VMH, KEGG or MetaCyc, so a group may be only a fragment of its pathway.

1. ATP:oxaloacetate carboxy-lyase (transphosphorylating;phosphoenolpyruvate-forming), EC 4.1.1.49
   ATP + Oxaloacetate => ADP + CO2 + Phosphoenolpyruvate  (cytosol)
   Genes: 1624__SBML_DOTBSBML_DOT__peg_._558

2. ITP:oxaloacetate carboxy-lyase (adding ITP; phosphoenolpyruvate-forming), EC 4.1.1.32
   Oxaloacetate + ITP <=> CO2 + Phosphoenolpyruvate + IDP  (cytosol)
   Genes: 1624__SBML_DOTBSBML_DOT__peg_._1200

3. ATP:pyruvate 2-O-phosphotransferase, EC 2.7.1.40
   ATP + Pyruvate <=> ADP + Phosphoenolpyruvate + H+  (cytosol)
   Genes: 1624__SBML_DOTBSBML_DOT__peg_._1396

4. 2-phospho-D-glycerate hydro-lyase (phosphoenolpyruvate-forming), EC 4.2.1.11
   2-Phospho-D-glycerate <=> H2O + Phosphoenolpyruvate  (cytosol)
   Genes: 1624__SBML_DOTBSBML_DOT__peg_._1687

5. Salicin 6-phosphate glucohydrolase, EC 3.2.1.86
   H2O + Salicin-6P => beta-D-Glucose 6-phosphate + Saligenin  (cytosol)
   Genes: 1624__SBML_DOTBSBML_DOT__peg_._581 or 1624__SBML_DOTBSBML_DOT__peg_._581

6. beta-D-Glucose 6-phosphate ketol-isomerase, EC 5.3.1.9
   beta-D-Glucose 6-phosphate <=> D-fructose-6-phosphate  (cytosol)
   Genes: 1624__SBML_DOTBSBML_DOT__peg_._1054

7. ATP:beta-D-glucose 6-phosphotransferase, EC 2.7.1.1, 2.7.1.2
   ATP + beta-D-Glucose <=> ADP + H+ + beta-D-Glucose 6-phosphate  (cytosol)
   Genes: 1624__SBML_DOTBSBML_DOT__peg_._1141

8. alpha-D-Glucose 6-phosphate ketol-isomerase, EC 5.1.3.15, 5.3.1.9
   D-glucose-6-phosphate <=> beta-D-Glucose 6-phosphate  (cytosol)
   Genes: 1624__SBML_DOTBSBML_DOT__peg_._1054

9. D-Glyceraldehyde-3-phosphate:NAD+ oxidoreductase(phosphorylating), EC 1.2.1.12, 1.2.1.59
   NAD + Phosphate + Glyceraldehyde3-phosphate <=> NADH + H+ + 1,3-Bisphospho-D-glycerate  (cytosol)
   Genes: 1624__SBML_DOTBSBML_DOT__peg_._1690

10. ATP:3-phospho-D-glycerate 1-phosphotransferase, EC 2.7.2.3
   ATP + 3-Phosphoglycerate <=> ADP + 1,3-Bisphospho-D-glycerate  (cytosol)
   Genes: 1624__SBML_DOTBSBML_DOT__peg_._1689

11. 3-phospho-D-glycerate 1,2-phosphomutase, EC 5.4.2.1, 5.4.2.4
   H+ + 1,3-Bisphospho-D-glycerate <=> DPG  (cytosol)
   Genes: 1624__SBML_DOTBSBML_DOT__peg_._1701

12. GTP:oxaloacetate carboxy-lyase (adding GTP;phosphoenolpyruvate-forming), EC 4.1.1.32
   Oxaloacetate + GTP => CO2 + GDP + Phosphoenolpyruvate  (cytosol)
   Genes: 1624__SBML_DOTBSBML_DOT__peg_._1200

13. (S)-Lactate:NAD+ oxidoreductase, EC 1.1.1.27
   NAD + L-Lactate <=> NADH + Pyruvate + H+  (cytosol)
   Genes: (1624__SBML_DOTBSBML_DOT__peg_._1239 or 1624__SBML_DOTBSBML_DOT__peg_._171 or 1624__SBML_DOTBSBML_DOT__peg_._388) or (1624__SBML_DOTBSBML_DOT__peg_._1239 or 1624__SBML_DOTBSBML_DOT__peg_._171 or 1624__SBML_DOTBSBML_DOT__peg_._388)

14. pyruvate:thiamin diphosphate acetaldehydetransferase (decarboxylating), EC 1.2.4.1, 2.2.1.6, 4.1.1.1
   Pyruvate + TPP + H+ => CO2 + 2-Hydroxyethyl-ThPP  (cytosol)
   Genes: 1624__SBML_DOTBSBML_DOT__peg_._882 or (1624__SBML_DOTBSBML_DOT__peg_._849 and 1624__SBML_DOTBSBML_DOT__peg_._850)

15. 2-(alpha-Hydroxyethyl)thiamine diphosphate:lipoamide, EC 1.2.4.1
   Lipoamide + 2-Hydroxyethyl-ThPP <=> TPP + S-Acetyldihydrolipoamide  (cytosol)
   Genes: 1624__SBML_DOTBSBML_DOT__peg_._849 and 1624__SBML_DOTBSBML_DOT__peg_._850

16. acetyl-CoA:enzyme N6-(dihydrolipoyl)lysine S-acetyltransferase, EC 2.3.1.12
   Acetyl-CoA + Dihydrolipoamide <=> CoA + S-Acetyldihydrolipoamide  (cytosol)
   Genes: 1624__SBML_DOTBSBML_DOT__peg_._851

17. D-glyceraldehyde-3-phosphate aldose-ketose-isomerase, EC 5.3.1.1
   Glyceraldehyde3-phosphate <=> Glycerone-phosphate  (cytosol)
   Genes: 1624__SBML_DOTBSBML_DOT__peg_._1688

18. Arbutin 6-phosphate glucohydrolase, EC 3.2.1.86
   H2O + Arbutin-6P => Quinol + beta-D-Glucose 6-phosphate  (cytosol)
   Genes: 1624__SBML_DOTBSBML_DOT__peg_._581 or 1624__SBML_DOTBSBML_DOT__peg_._581

19. 2-Phospho-D-glycerate 2,3-phosphomutase, EC 5.4.2.1, 5.4.2.11, 5.4.2.12
   2-Phospho-D-glycerate <=> 3-Phosphoglycerate  (cytosol)
   Genes: 1624__SBML_DOTBSBML_DOT__peg_._1762 or 1624__SBML_DOTBSBML_DOT__peg_._282 or 1624__SBML_DOTBSBML_DOT__peg_._296 or 1624__SBML_DOTBSBML_DOT__peg_._490

20. Ethanol:NAD+ oxidoreductase, EC 1.1.1.1, 1.1.1.71
   NAD + Ethanol <=> NADH + H+ + Acetaldehyde  (cytosol)
   Genes: (1624__SBML_DOTBSBML_DOT__peg_._503 or 1624__SBML_DOTBSBML_DOT__peg_._698) or (1624__SBML_DOTBSBML_DOT__peg_._503 or 1624__SBML_DOTBSBML_DOT__peg_._698)

21. alpha-D-Glucose 1-phosphate 1,6-phosphomutase, EC 5.4.2.2, 5.4.2.5
   Glucose-1-phosphate <=> D-glucose-6-phosphate  (cytosol)
   Genes: 1624__SBML_DOTBSBML_DOT__peg_._85

22. D-glucose 1-epimerase, EC 5.1.3.3
   D-Glucose <=> beta-D-Glucose  (cytosol)
   Genes: 1624__SBML_DOTBSBML_DOT__peg_._287 or 1624__SBML_DOTBSBML_DOT__peg_._87

Subsystem: Glycolysis / Gluconeogenesis